39496.0 (lanl/friendlyNets): Fatty acid biosynthesis
Organism: Eubacterium ventriosum
24 reactions and 10 genes.
The model file names no subsystems; reactions are grouped by the subsystem or pathway that their identifiers have in BiGG, VMH, KEGG or MetaCyc, so a group may be only a fragment of its pathway.

1. (3R)-3-Hydroxybutanoyl-[acyl-carrier-protein] hydro-lyase, EC 2.3.1.85, 2.3.1.86, 4.2.1.58
   (R)-3-Hydroxyoctanoyl-[acyl-carrier protein] <-> (2E)-Octenoyl-[acp] + H2O  (cytosol)
   Genes: fabZ [WP_005360566.1]

2. (3R)-3-Hydroxybutanoyl-[acyl-carrier-protein] hydro-lyase, EC 4.2.1.58
   (R)-3-Hydroxybutanoyl-[acyl-carrier protein] <-> But-2-enoyl-[acyl-carrier protein] + H2O  (cytosol)
   Genes: fabZ [WP_005360566.1]

3. (3R)-3-Hydroxypalmitoyl-[acyl-carrier-protein] hydro-lyase, EC 2.3.1.85, 2.3.1.86, 4.2.1.59
   HMA <-> (2E)-Tetradecenoyl-[acp] + H2O  (cytosol)
   Genes: fabZ [WP_005360566.1]

4. (3R)-3-Hydroxypalmitoyl-[acyl-carrier-protein]:NADP+ oxidoreductase, EC 1.1.1.100, 2.3.1.85, 2.3.1.86
   R-3-hydroxypalmitoyl-acyl-carrierprotein- + NADP <-> 3-oxohexadecanoyl-acp + NADPH  (cytosol)
   Genes: fabG [WP_040446357.1]

5. (3R)-3-Hydroxydodecanoyl-[acyl-carrier-protein]:NADP+ oxidoreductase, EC 1.1.1.100, 2.3.1.85, 2.3.1.86
   D-3-Hydroxydodecanoyl-[acp] + NADP <-> NADPH + 3-oxododecanoyl-acp  (cytosol)
   Genes: fabG [WP_040446357.1]

6. (3R)-3-Hydroxydecanoyl-[acyl-carrier-protein]:NADP+ oxidoreductase, EC 1.1.1.100, 2.3.1.85, 2.3.1.86
   (R)-3-Hydroxydecanoyl-[acyl-carrier protein] + NADP <-> 3-oxodecanoyl-acp + NADPH + H+  (cytosol)
   Genes: fabG [WP_040446357.1]

7. (3R)-3-Hydroxyhexanoyl-[acyl-carrier-protein]:NADP+ oxidoreductase, EC 1.1.1.100, 2.3.1.85, 2.3.1.86
   D-3-Hydroxyhexanoyl-[acp] + NADP <-> NADPH + 3-Oxohexanoyl-[acp]  (cytosol)
   Genes: fabG [WP_040446357.1]

8. (3R)-3-Hydroxybutanoyl-[acyl-carrier-protein] hydro-lyase, EC 2.3.1.85, 2.3.1.86, 4.2.1.58
   D-3-Hydroxyhexanoyl-[acp] <-> (2E)-Hexenoyl-[acp] + H2O  (cytosol)
   Genes: fabZ [WP_005360566.1]

9. (3R)-3-Hydroxybutanoyl-[acyl-carrier protein]:NADP+ oxidoreductase, EC 1.1.1.100, 2.3.1.85, 2.3.1.86
   NADP + (R)-3-Hydroxybutanoyl-[acyl-carrier protein] <-> NADPH + Acetoacetyl-ACP  (cytosol)
   Genes: fabG [WP_040446357.1]

10. Palmitate:CoA ligase (AMP-forming), EC 6.2.1.3
   ATP + CoA + Palmitate -> Palmitoyl-CoA + PPi + AMP + H+  (cytosol)
   Genes: NQ558_RS01110 [WP_005362539.1]

11. (3R)-3-Hydroxytetradecanoyl-[acyl-carrier-protein]:NADP+ oxidoreductase, EC 1.1.1.100, 2.3.1.85, 2.3.1.86
   NADP + HMA <-> NADPH + 3-oxotetradecanoyl-acp  (cytosol)
   Genes: fabG [WP_040446357.1]

12. (3R)-3-Hydroxybutanoyl-[acyl-carrier-protein] hydro-lyase, EC 2.3.1.85, 2.3.1.86, 4.2.1.58
   D-3-Hydroxydodecanoyl-[acp] <-> (2E)-Dodecenoyl-[acp] + H2O  (cytosol)
   Genes: fabZ [WP_005360566.1]

13. Acetyl-CoA:carbon-dioxide ligase (ADP-forming), EC 6.4.1.2
   ATP + Acetyl-CoA + H2CO3 -> ADP + Phosphate + H+ + Malonyl-CoA  (cytosol)
   Genes: NQ558_RS08210 [WP_005362792.1] or NQ558_RS10425 [WP_084812540.1] or NQ558_RS08210 [WP_005362792.1] or NQ558_RS08220 [WP_005362784.1]

14. Malonyl-CoA:[acyl-carrier-protein] S-malonyltransferase, EC 2.3.1.39, 2.3.1.85, 2.3.1.86
   H+ + Malonyl-CoA + ACP <-> CoA + Malonyl-acyl-carrierprotein-  (cytosol)
   Genes: acpP [WP_040446354.1] or acpP [WP_005362742.1] or fabD [WP_005360559.1]

15. butyryl-[acyl-carrier protein]:malonyl-[acyl-carrier-protein] C-acyltransferase (decarboxylating), EC 2.3.1.179, 2.3.1.180, 2.3.1.41
   Butyryl-ACP + Malonyl-acyl-carrierprotein- -> 3-Oxohexanoyl-[acp] + CO2 + ACP  (cytosol)
   Genes: fabF [WP_005360562.1]

16. acetyl-CoA:[acyl-carrier-protein] S-acetyltransferase, EC 2.3.1.179, 2.3.1.180, 2.3.1.38
   Acetyl-CoA + ACP <-> CoA + Acetyl-ACP  (cytosol)
   Genes: acpP [WP_040446354.1] or acpP [WP_005362742.1]

17. Acyl-[acyl-carrier-protein]:malonyl-[acyl-carrier-protein] C-acyltransferase (decarboxylating), EC 2.3.1.179, 2.3.1.180, 2.3.1.41
   Acetyl-ACP + Malonyl-acyl-carrierprotein- -> CO2 + Acetoacetyl-ACP + ACP  (cytosol)
   Genes: fabF [WP_005360562.1]

18. hexanoyl-[acyl-carrier protein]:malonyl-[acyl-carrier-protein] C-acyltransferase (decarboxylating), EC 2.3.1.179, 2.3.1.180, 2.3.1.41
   Hexanoyl-ACP + H+ + Malonyl-acyl-carrierprotein- -> 3-oxooctanoyl-acp + CO2 + ACP  (cytosol)
   Genes: fabF [WP_005360562.1]

19. (3R)-3-Hydroxyoctanoyl-[acyl-carrier-protein]:NADP+ oxidoreductase, EC 1.1.1.100, 2.3.1.85, 2.3.1.86
   NADP + (R)-3-Hydroxyoctanoyl-[acyl-carrier protein] <-> NADPH + H+ + 3-oxooctanoyl-acp  (cytosol)
   Genes: fabG [WP_040446357.1]

20. FabH, EC 2.3.1.180
   Acetyl-CoA + Malonyl-acyl-carrierprotein- -> Acetoacetyl-ACP + CoA + CO2  (cytosol)
   Genes: NQ558_RS10470 [WP_005360554.1]

21. Decanoyl-[acyl-carrier protein]:malonyl-[acyl-carrier-protein] C-acyltransferase (decarboxylating), EC 2.3.1.179, 2.3.1.180, 2.3.1.41
   Decanoyl-ACP + Malonyl-acyl-carrierprotein- -> 3-oxododecanoyl-acp + CO2 + ACP  (cytosol)
   Genes: fabF [WP_005360562.1]

22. dodecanoyl-[acyl-carrier-protein]:malonyl-[acyl-carrier-protein] C-acyltransferase (decarboxylating), EC 2.3.1.179, 2.3.1.180, 2.3.1.41
   Dodecanoyl-ACP + Malonyl-acyl-carrierprotein- -> 3-oxotetradecanoyl-acp + CO2 + ACP  (cytosol)
   Genes: fabF [WP_005360562.1]

23. Tetradecanoyl-[acyl-carrier protein]:malonyl-[acyl-carrier-protein] C-acyltransferase (decarboxylating), EC 2.3.1.179, 2.3.1.180, 2.3.1.41
   Myristoyl-ACP + Malonyl-acyl-carrierprotein- -> CO2 + 3-oxohexadecanoyl-acp + ACP  (cytosol)
   Genes: fabF [WP_005360562.1]

24. Octanoyl-[acyl-carrier protein]:malonyl-[acyl-carrier-protein] C-acyltransferase (decarboxylating), EC 2.3.1.179, 2.3.1.180, 2.3.1.41
   Octanoyl-ACP + Malonyl-acyl-carrierprotein- -> CO2 + 3-oxodecanoyl-acp + ACP  (cytosol)
   Genes: fabF [WP_005360562.1]